F_prausnitzii_A2165 (cumbof/muODE): glycolysis IV (plant cytosol)
Organism: an organism or community that the file does not name
37 reactions and 11 genes.

reaction | equation | compartment | EC | gene rule | PMID
2-phospho-D-glycerate hydro-lyase (phosphoenolpyruvate-forming) | 2-Phospho-D-glycerate ⇌ H2O + Phosphoenolpyruvate | cytosol | 4.2.1.11 | CP022479_1_2440 | -
ATP:pyruvate 2-O-phosphotransferase | H+ + ADP + Phosphoenolpyruvate → Pyruvate + ATP | cytosol | 2.7.1.40 | CP022479_1_2534 | -
GTP:pyruvate 2-O-phosphotransferase | H+ + Phosphoenolpyruvate + GDP → Pyruvate + GTP | cytosol | 2.7.1.40 | CP022479_1_2534 | -
CTP:pyruvate 2-O-phosphotransferase | H+ + Phosphoenolpyruvate + CDP → Pyruvate + CTP | cytosol | 2.7.1.40 | CP022479_1_2534 | -
CTP:D-fructose-6-phosphate 1-phosphotransferase | CTP + D-fructose-6-phosphate → H+ + CDP + D-fructose-1,6-bisphosphate | cytosol | 2.7.1.11 | CP022479_1_1138 or CP022479_1_225 | -
D-fructose-1,6-bisphosphate D-glyceraldehyde-3-phosphate-lyase (glycerone-phosphate-forming) | D-fructose-1,6-bisphosphate ⇌ Glycerone-phosphate + Glyceraldehyde3-phosphate | cytosol | 4.1.2.13 | CP022479_1_2121 | -
D-glyceraldehyde-3-phosphate aldose-ketose-isomerase | Glyceraldehyde3-phosphate ⇌ Glycerone-phosphate | cytosol | 5.3.1.1 | CP022479_1_2531 | -
Sedoheptulose 1,7-bisphosphate D-glyceraldehyde-3-phosphate-lyase | Sedoheptulose 1,7-bisphosphate ⇌ Glycerone-phosphate + D-Erythrose4-phosphate | cytosol | 4.1.2.13 | CP022479_1_2121 | -
D-Fructose 1-phosphate D-glyceraldehyde-3-phosphate-lyase | D-fructose-1-phosphate ⇌ Glycerone-phosphate + D-Glyceraldehyde | cytosol | 4.1.2.13 | CP022479_1_2121 | -
beta-D-fructose-1,6-bisphosphate D-glyceraldehyde-3-phosphate-lyase (glycerone-phosphate-forming) | 1,6-di-O-phosphonato-beta-D-fructofuranose ⇌ Glycerone-phosphate + Glyceraldehyde3-phosphate | cytosol | 4.1.2.13 | CP022479_1_2121 | -
D-glyceraldehyde 3-phosphate:NADP+ oxidoreductase | H2O + NADP + Glyceraldehyde3-phosphate → 2 H+ + NADPH + 3-Phosphoglycerate | cytosol | 1.2.1.9 | - | -
ATP:3-phospho-D-glycerate 1-phosphotransferase | ATP + 3-Phosphoglycerate ⇌ ADP + 1,3-Bisphospho-D-glycerate | cytosol | 2.7.2.3 | CP022479_1_2530 | -
D-Glyceraldehyde-3-phosphate:NAD+ oxidoreductase(phosphorylating) | Phosphate + NAD + Glyceraldehyde3-phosphate ⇌ H+ + NADH + 1,3-Bisphospho-D-glycerate | cytosol | 1.2.1.12 | CP022479_1_2510 | -
2-Phospho-D-glycerate 2,3-phosphomutase | 2-Phospho-D-glycerate ⇌ 3-Phosphoglycerate | cytosol | 5.4.2.12 | CP022479_1_2532 | -
CTP:Sedoheptulose 7-phosphate 1-phosphotransferase | CTP + Sedoheptulose7-phosphate → H+ + CDP + Sedoheptulose 1,7-bisphosphate | cytosol | 2.7.1.11 | CP022479_1_1138 or CP022479_1_225 | -
CTP:D-Tagatose 6-phosphate 1-phosphotransferase | CTP + D-Tagatose 6-phosphate → H+ + CDP + D-Tagatose 1,6-biphosphate | cytosol | 2.7.1.11 | CP022479_1_1138 or CP022479_1_225 | -
CTP:D-fructose-6-phosphate 1-phosphotransferase | CTP + 6-O-phosphonato-beta-D-fructofuranose → H+ + CDP + 1,6-di-O-phosphonato-beta-D-fructofuranose | cytosol | 2.7.1.11 | CP022479_1_1138 or CP022479_1_225 | -
UTP:pyruvate 2-O-phosphotransferase | H+ + UDP + Phosphoenolpyruvate → Pyruvate + UTP | cytosol | 2.7.1.40 | CP022479_1_2534 | -
UTP:D-fructose-6-phosphate 1-phosphotransferase | UTP + D-fructose-6-phosphate → H+ + UDP + D-fructose-1,6-bisphosphate | cytosol | 2.7.1.11 | CP022479_1_1138 or CP022479_1_225 | -
UTP:Sedoheptulose 7-phosphate 1-phosphotransferase | UTP + Sedoheptulose7-phosphate → H+ + UDP + Sedoheptulose 1,7-bisphosphate | cytosol | 2.7.1.11 | CP022479_1_1138 or CP022479_1_225 | -
UTP:D-Tagatose 6-phosphate 1-phosphotransferase | UTP + D-Tagatose 6-phosphate → H+ + UDP + D-Tagatose 1,6-biphosphate | cytosol | 2.7.1.11 | CP022479_1_1138 or CP022479_1_225 | -
UTP:D-fructose-6-phosphate 1-phosphotransferase | UTP + 6-O-phosphonato-beta-D-fructofuranose → H+ + UDP + 1,6-di-O-phosphonato-beta-D-fructofuranose | cytosol | 2.7.1.11 | CP022479_1_1138 or CP022479_1_225 | -
ITP:pyruvate 2-O-phosphotransferase | H+ + Phosphoenolpyruvate + IDP → Pyruvate + ITP | cytosol | 2.7.1.40 | CP022479_1_2534 | -
ITP:D-fructose-6-phosphate 1-phosphotransferase | ITP + D-fructose-6-phosphate → H+ + IDP + D-fructose-1,6-bisphosphate | cytosol | 2.7.1.11 | CP022479_1_1138 or CP022479_1_225 | -
ITP:Sedoheptulose 7-phosphate 1-phosphotransferase | ITP + Sedoheptulose7-phosphate → H+ + IDP + Sedoheptulose 1,7-bisphosphate | cytosol | 2.7.1.11 | CP022479_1_1138 or CP022479_1_225 | -
ITP:D-Tagatose 6-phosphate 1-phosphotransferase | ITP + D-Tagatose 6-phosphate → H+ + IDP + D-Tagatose 1,6-biphosphate | cytosol | 2.7.1.11 | CP022479_1_1138 or CP022479_1_225 | -
ITP:D-fructose-6-phosphate 1-phosphotransferase | ITP + 6-O-phosphonato-beta-D-fructofuranose → H+ + IDP + 1,6-di-O-phosphonato-beta-D-fructofuranose | cytosol | 2.7.1.11 | CP022479_1_1138 or CP022479_1_225 | -
dATP:pyruvate 2-O-phosphotransferase | H+ + Phosphoenolpyruvate + dADP → Pyruvate + dATP | cytosol | 2.7.1.40 | CP022479_1_2534 | -
dGTP:pyruvate 2-O-phosphotransferase | H+ + Phosphoenolpyruvate + dGDP → Pyruvate + dGTP | cytosol | 2.7.1.40 | CP022479_1_2534 | -
NTP:pyruvate O2-phosphotransferase | H+ + Phosphoenolpyruvate + NDP → Pyruvate + NTP | cytosol | 2.7.1.40 | CP022479_1_2534 | -
ATP:D-fructose-6-phosphate 1-phosphotransferase | ATP + D-fructose-6-phosphate → H+ + ADP + D-fructose-1,6-bisphosphate | cytosol | 2.7.1.11 | CP022479_1_1138 or CP022479_1_225 | -
diphosphate:D-fructose-6-phosphate 1-phosphotransferase | PPi + D-fructose-6-phosphate → Phosphate + H+ + D-fructose-1,6-bisphosphate | cytosol | 2.7.1.90 | CP022479_1_1138 or CP022479_1_132 or CP022479_1_133 or CP022479_1_225 | -
ATP:Sedoheptulose 7-phosphate 1-phosphotransferase | ATP + Sedoheptulose7-phosphate → H+ + ADP + Sedoheptulose 1,7-bisphosphate | cytosol | 2.7.1.11 | CP022479_1_1138 or CP022479_1_225 | -
ATP:D-tagatose-6-phosphate 1-phosphotransferase | ATP + D-Tagatose 6-phosphate → H+ + ADP + D-Tagatose 1,6-biphosphate | cytosol | 2.7.1.11 | CP022479_1_1138 or CP022479_1_225 | -
3-Phospho-D-erythronate hydro-lyase | 3-Phospho-D-erythronate ⇌ H2O + Phosphoenol-4-deoxy-3-tetrulosonate | cytosol | 4.2.1.11 | CP022479_1_2440 | -
diphosphate:beta-D-fructose-6-phosphate 1-phosphotransferase | PPi + 6-O-phosphonato-beta-D-fructofuranose → Phosphate + H+ + 1,6-di-O-phosphonato-beta-D-fructofuranose | cytosol | 2.7.1.90 | CP022479_1_1138 or CP022479_1_132 or CP022479_1_133 or CP022479_1_225 | -
ATP:D-fructose-6-phosphate 1-phosphotransferase | ATP + 6-O-phosphonato-beta-D-fructofuranose → H+ + ADP + 1,6-di-O-phosphonato-beta-D-fructofuranose | cytosol | 2.7.1.11 | CP022479_1_1138 or CP022479_1_225 | -